KBase model GCF_001042675.1: Alternate Carbon Metabolism
Organism: Parascardovia denticolens DSM 10105 = JCM 12538
7 reactions and 5 genes.
The model file names no subsystems; reactions are grouped by the subsystem or pathway that their identifiers have in BiGG, VMH, KEGG or MetaCyc, so a group may be only a fragment of its pathway.

- H2O + LACT ⇌ D-Glucose + Galactose in the cytosol. Lactose galactohydrolase (EC 3.2.1.108, 3.2.1.23), encoded by PSDT_RS03145 and PSDT_RS01695. KEGG R06114.
- H2O + Maltopentaose ⇌ D-Glucose + Maltotetraose in the cytosol. Maltodextrin glucosidase (maltopentaose), encoded by PSDT_RS01655 and PSDT_RS07485.
- H2O + Maltohexaose ⇌ D-Glucose + Maltopentaose in the cytosol. Maltodextrin glucosidase (maltohexaose), encoded by PSDT_RS07485 and PSDT_RS01655.
- H2O + Maltotetraose ⇌ D-Glucose + Amylotriose in the cytosol. Maltodextrin glucosidase (maltotetraose), encoded by PSDT_RS07485 and PSDT_RS01655.
- H2O + Maltoheptaose ⇌ D-Glucose + Maltohexaose in the cytosol. Maltodextrin glucosidase (maltoheptaose), encoded by PSDT_RS07485 and PSDT_RS01655.
- Maltose + Maltohexaose ⇌ D-Glucose + Maltoheptaose in the cytosol. Amylomaltase (maltohexaose) (EC 2.4.1.25), encoded by PSDT_RS06825.
- 2 H+ + UMP + N-Acetyl-D-glucosamine1-phosphate → H2O + UDP-N-acetylglucosamine in the cytosol. UDP-N-acetyl-D-glucosamine pyrophosphohydrolase (periplasm) (EC 3.6.1.45), no gene assigned.

Genes: PSDT_RS01655, PSDT_RS07485, PSDT_RS03145, PSDT_RS01695, PSDT_RS06825